One subsystem of target_model_Cluster25_nrps_ladderane_arylpolyene (kaist-sbml/gem), a genome-scale metabolic model of an organism or community that the file does not name: 5 reactions and 7 genes.

1. protocatechuate 3,4-dioxygenase, EC 1.13.11.3
   O2 + 3,4-Dihydroxybenzoate → cis,cis-Butadiene-1,2,4-tricarboxylate + 2 H+  (cytoplasm)
   Genes: SAP1_RS09040 and SAP1_RS09035

2. 3-carboxy-cis,cis-muconate cycloisomerase
   H+ + cis,cis-Butadiene-1,2,4-tricarboxylate → 4-Carboxymuconolactone  (cytoplasm)
   Genes: SAP1_RS09045

3. 4-carboxymuconolactone decarboxylase
   4-Carboxymuconolactone + H+ → CO2 + 5-Oxo-4,5-dihydrofuran-2-acetate  (cytoplasm)
   Genes: SAP1_RS09050 or SAP1_RS10405

4. 3-oxoadipate enol-lactone hydrolase, EC 3.1.1.24
   5-Oxo-4,5-dihydrofuran-2-acetate + H2O → 3-Oxoadipate + H+  (cytoplasm)
   Genes: SAP1_RS09050 or SAP1_RS10405

5. 3-oxoadipate CoA-transferase, EC 2.8.3.6
   3-Oxoadipate + Succinyl-CoA → Succinate + 3-Oxoadipyl-CoA  (cytoplasm)
   Genes: SAP1_RS09025 and SAP1_RS09020

Genes: SAP1_RS09025, SAP1_RS09020, SAP1_RS09050, SAP1_RS10405, SAP1_RS09045, SAP1_RS09040, SAP1_RS09035

Subsystem: Benzoate Metabolism